Cardiolipin Biosynthesis CL(8:0/14:0/14:0/22:0) (SMP0230142)

Organism: Homo sapiens
Category: Metabolite Pathway / Metabolic

Summary
Cardiolipin (CL) is an important component of the inner mitochondrial membrane where it constitutes about 20% of the total lipid composition. It is essential for the optimal function of numerous enzymes that are involved in mitochondrial energy metabolism (Wikipedia). Cardiolipin biosynthesis occurs mainly in the mitochondria, but there also exists an alternative synthesis route for CDP-diacylglycerol that takes place in the endoplasmic reticulum. This second route may supplement this pathway. All membrane-localized enzymes are coloured dark green in the image. First, dihydroxyacetone phosphate (or glycerone phosphate) from glycolysis is used by the cytosolic enzyme glycerol-3-phosphate dehydrogenase [NAD(+)] to synthesize sn-glycerol 3-phosphate. Second, the mitochondrial outer membrane enzyme glycerol-3-phosphate acyltransferase esterifies an acyl-group to the sn-1 position of sn-glycerol 3-phosphate to form 1-acyl-sn-glycerol 3-phosphate (lysophosphatidic acid or LPA). Third, the enzyme 1-acyl-sn-glycerol-3-phosphate acyltransferase converts LPA into phosphatidic acid (PA or 1,2-diacyl-sn-glycerol 3-phosphate) by esterifying an acyl-group to the sn-2 position of the glycerol backbone. PA is then transferred to the inner mitochondrial membrane to continue cardiolipin synthesis. Fourth, magnesium-dependent phosphatidate cytidylyltransferase catalyzes the conversion of PA into CDP-diacylglycerol. Fifth, CDP-diacylglycerol--glycerol-3-phosphate 3-phosphatidyltransferase synthesizes phosphatidylglycerophosphate (PGP). Sixth, phosphatidylglycerophosphatase and protein-tyrosine phosphatase dephosphorylates PGP to form phosphatidylglycerol (PG). Last, cardiolipin synthase catalyzes the synthesis of cardiolipin by transferring a phosphatidyl group from a second CDP-diacylglycerol to PG. It requires a divalent metal cation cofactor.

Reactions among these elements
1. Dihydroxyacetone phosphate + NADH => Glycerol 3-phosphate + NAD; catalyst: Glycerol-3-phosphate dehydrogenase [NAD(+)], cytoplasmic (GPD1)
2. Octanoyl-CoA + Glycerol 3-phosphate => Coenzyme A + LysoPA(8:0/0:0); catalyst: Glycerol-3-phosphate acyltransferase (GPAM)
3. LysoPA(8:0/0:0) + Tetradecanoyl-CoA  => Coenzyme A + PA(8:0/14:0); catalyst: 1-Acyl-sn-glycerol-3-phosphate acyltransferase epsilon

Proteins
Glycerol-3-phosphate dehydrogenase [NAD(+)], cytoplasmic (GPD1, P21695); 1-Acyl-sn-glycerol-3-phosphate acyltransferase epsilon (AGPAT5, Q9NUQ2); Phosphatidate cytidylyltransferase 2 (CDS2, O95674); CDP-diacylglycerol--glycerol-3-phosphate 3-phosphatidyltransferase, mitochondrial (PGS1, Q32NB8); Phosphatidylglycerophosphatase and protein-tyrosine phosphatase 1 (PTPMT1, Q8WUK0); Cardiolipin synthase (CRLS1, Q9UJA2); Glycerol-3-phosphate acyltransferase

Genes in the diagram
GPAM

Metabolites
CDP-DG(14:0/22:0); Coenzyme A; Cytidine monophosphate; Cytidine triphosphate; Dihydroxyacetone phosphate; Glycerol 3-phosphate; Hydrogen Ion; LysoPA(8:0/0:0); NAD; NADH; Octanoyl-CoA; PA(8:0/14:0); PG(16:0/16:0); Phosphate; Pyrophosphate; Tetradecanoyl-CoA ; Water

References
PMID 16678169, PMID 21173190, PMID 22409430, PMID 16460752, PMID 24549054, PMID 7772607, PMID 14702039, PMID 17974005